One subsystem of AGORA2 Enterococcus faecium UAA910, a genome-scale metabolic model of Enterococcus faecium UAA910, version 2.01: 29 reactions and 43 genes.

- H2O + Salicin 6-phosphate => 2-(Hydroxymethyl)phenol + D-Glucose 6-phosphate in the cytosol. 6-phospho-beta-glucosidase (EC 3.2.1.86), encoded by SMO_RS11015 or SMO_RS13035 or SMO_RS05120 or SMO_RS09910 or SMO_RS09915 or SMO_RS05925 or SMO_RS05135.
- D-Glucose 6-phosphate <=> beta-D-glucose 6-phosphate in the cytosol. alpha-D-Glucose 6-phosphate ketol-isomerase (EC 5.3.1.9), encoded by SMO_RS09305.
- beta-D-glucose 6-phosphate <=> D-Fructose 6-phosphate in the cytosol. beta-D-Glucose 6-phosphate ketol-isomerase (EC 5.3.1.9), encoded by SMO_RS09305.
- ATP + D-Fructose 6-phosphate => ADP + D-Fructose 1,6-bisphosphate + H+ in the cytosol. Phosphofructokinase (EC 2.7.1.11), encoded by 1157477.3.1693_22.peg.
- D-Fructose 1,6-bisphosphate <=> Dihydroxyacetone phosphate + Glyceraldehyde 3-phosphate in the cytosol. Fructose-Bisphosphate Aldolase (EC 4.1.2.13), encoded by 1157477.3.1897_5.peg or 1157477.3.343_5.peg.
- Dihydroxyacetone phosphate <=> Glyceraldehyde 3-phosphate in the cytosol. Triose-Phosphate Isomerase (EC 5.3.1.1), encoded by 1157477.3.2465_45.peg.
- Glyceraldehyde 3-phosphate + NAD+ + phosphate <=> 3-Phospho-D-glyceroyl phosphate + H+ + NADH in the cytosol. Glyceraldehyde-3-Phosphate Dehydrogenase (EC 1.2.1.12, 1.2.1.59), encoded by 1157477.3.2467_11.peg or 1157477.3.889_11.peg.
- 3-Phospho-D-glycerate + ATP <=> 3-Phospho-D-glyceroyl phosphate + ADP in the cytosol. Phosphoglycerate Kinase (EC 2.7.2.3), encoded by 1157477.3.2466_30.peg.
- D-Fructose 1,6-bisphosphate + H2O => D-Fructose 6-phosphate + phosphate in the cytosol. Fructose-Bisphosphatase (EC 3.1.3.11), encoded by 1157477.3.2497_9.peg.
- D-Glucose 6-phosphate <=> D-Fructose 6-phosphate in the cytosol. Glucose-6-Phosphate Isomerase (EC 5.3.1.9), encoded by 1157477.3.2258_27.peg.
- beta D-Glucose 1-phosphate <=> beta-D-glucose 6-phosphate in the cytosol. phosphoglucomutase (EC 5.4.2.2), encoded by SMO_RS10940 or SMO_RS07695 or SMO_RS05310 or SMO_RS15995 or SMO_RS11910.
- D-Glucose 1-phosphate <=> D-Glucose 6-phosphate in the cytosol. Phosphoglucomutase (EC 5.4.2.2, 5.4.2.5, 5.4.2.8), encoded by SMO_RS09900.
- H2O + Salicin 6-phosphate => 2-(Hydroxymethyl)phenol + beta-D-glucose 6-phosphate in the cytosol. Salicin 6 phosphate glucohydrolase (EC 3.2.1.86), encoded by SMO_RS05925 or SMO_RS05135 or SMO_RS09915 or SMO_RS13035 or SMO_RS09910 or SMO_RS05120 or SMO_RS11015.
- Arbutin 6-phosphate + H2O => D-Glucose 6-phosphate + Hydroquinone in the cytosol. Arbutin 6-phosphate glucohydrolase (EC 3.2.1.86), encoded by SMO_RS09915 or SMO_RS05925 or SMO_RS05135 or SMO_RS11015 or SMO_RS09910 or SMO_RS13035 or SMO_RS05120.
- Arbutin 6-phosphate + H2O => beta-D-glucose 6-phosphate + Hydroquinone in the cytosol. Arbutin 6-phosphate glucohydrolase (EC 3.2.1.86), encoded by SMO_RS09915 or SMO_RS05135 or SMO_RS05925 or SMO_RS11015 or SMO_RS13035 or SMO_RS05120 or SMO_RS09910.
- Acetate + ATP + CoA => Acetyl-CoA + AMP + Diphosphate in the cytosol. Acetyl Coenzyme A Synthetase (EC 6.2.1.1), no gene assigned.
- S-Acetyldihydrolipoamide + CoA <=> Acetyl-CoA + dihydrolipoamide in the cytosol. pyruvate dehydrogenase (dihydrolipoamide) reversible (EC 2.3.1.12), encoded by SMO_RS14260.
- dihydrolipoamide + NAD+ => H+ + lipoamide + NADH in the cytosol. pyruvate dehydrogenase (dihydrolipoamide dehydrogenase) (EC 1.8.1.4), encoded by SMO_RS14255 or SMO_RS11385.
- Ethanol + NAD+ <=> Acetaldehyde + H+ + NADH in the cytosol. alcohol dehydrogenase (ethanol) (EC 1.1.1.1, 1.1.1.71), encoded by SMO_RS04485.
- 6-Phospho-beta-D-glucosyl-(1,4)-D-glucose + H2O => D-Glucose 6-phosphate + D-glucose in the cytosol. 6-phospho-beta-glucosidase (EC 3.2.1.86), encoded by SMO_RS05925 or SMO_RS05135 or SMO_RS09915 or SMO_RS13035 or SMO_RS09910 or SMO_RS05120 or SMO_RS11015.
- beta D-glucose <=> D-glucose in the cytosol. aldose 1-epimerase (glucose), reversible (EC 5.1.3.3), encoded by SMO_RS05460 or SMO_RS05305 or SMO_RS11490 or SMO_RS15990.
- ATP + D-glucose => ADP + D-Glucose 6-phosphate + H+ in the cytosol. Hexokinase (D-Glucose:ATP) (EC 2.7.1.1, 2.7.1.2), encoded by SMO_RS09185.
- D-Glycerate 2-phosphate <=> H2O + Phosphoenolpyruvate in the cytosol. Enolase (EC 4.2.1.11), encoded by 1157477.3.2464_3.peg.
- ADP + H+ + Phosphoenolpyruvate => ATP + Pyruvate in the cytosol. Pyruvate Kinase (EC 2.7.1.40), encoded by 1157477.3.1692_36.peg.
- L-lactate + NAD+ <=> H+ + NADH + Pyruvate in the cytosol. L-Lactate Dehydrogenase (EC 1.1.1.27), encoded by SMO_RS12385 or SMO_RS13535.
- ATP + D-Fructose 1-phosphate => ADP + D-Fructose 1,6-bisphosphate + H+ in the cytosol. fructose-1-phosphate kinase (EC 2.7.1.56), encoded by SMO_RS08760 and SMO_RS15745.
- ATP + beta D-glucose => ADP + beta-D-glucose 6-phosphate + H+ in the cytosol. ATPD-glucose 6-phosphotransferase (EC 2.7.1.1), encoded by SMO_RS09185.
- ATP + D-Tagatose 6-phosphate => ADP + H+ + D-Tagatose 1,6-biphosphate in the cytosol. Phosphofructokinase (EC 2.7.1.11), encoded by (SMO_RS15745 and SMO_RS08760) or SMO_RS06600.
- D-Glycerate 2-phosphate <=> 3-Phospho-D-glycerate in the cytosol. Phosphoglycerate Mutase (EC 5.4.2.1, 5.4.2.11, 5.4.2.12), encoded by 1157477.3.1312_33.peg or 1157477.3.2106_33.peg or 1157477.3.2592_33.peg or 1157477.3.60_33.peg.

Genes: SMO_RS11015, SMO_RS13035, SMO_RS05120, SMO_RS09910, SMO_RS09915, SMO_RS05925, SMO_RS05135, SMO_RS04485, 1157477.3.2464_3.peg, 1157477.3.1897_5.peg, 1157477.3.343_5.peg, 1157477.3.2497_9.peg, SMO_RS08760, SMO_RS15745, SMO_RS09305, SMO_RS05460, SMO_RS05305, SMO_RS11490, SMO_RS15990, 1157477.3.2467_11.peg, 1157477.3.889_11.peg, SMO_RS09185, SMO_RS12385, SMO_RS13535, SMO_RS14260, SMO_RS14255, SMO_RS11385, 1157477.3.1693_22.peg, SMO_RS06600, 1157477.3.2258_27.peg, 1157477.3.2466_30.peg, 1157477.3.1312_33.peg, 1157477.3.2106_33.peg, 1157477.3.2592_33.peg, 1157477.3.60_33.peg, SMO_RS09900, SMO_RS10940, SMO_RS07695, SMO_RS05310, SMO_RS15995, SMO_RS11910, 1157477.3.1692_36.peg, 1157477.3.2465_45.peg

Subsystem: Glycolysis/gluconeogenesis